One subsystem of Pseudomonas_E_sp_S8_bc07_testmultiplegenomes (TheMEMOLab/SalmonMicrobialGenomeAtlas_SMGA), a genome-scale metabolic model of an organism or community that the file does not name: 7 reactions and 31 genes.

reaction | equation | compartment | EC | gene rule | PMID
N-acetylglutamate synthase | Acetyl-CoA + L-glutamate => N-acetyl-L-glutamate(2-) + Coenzyme A + proton | cytosol | 2.3.1.1 | (Pseudomonas_E_sp._S8_bc07__testmultiplegenomes.RAST.CDS.4854 or Pseudomonas_E_sp._S8_bc07__testmultiplegenomes.RAST.CDS.6032 or Pseudomonas_E_sp._S8_bc07__testmultiplegenomes.RAST.CDS.6031) or (Pseudomonas_E_sp._S8_bc07__testmultiplegenomes.RAST.CDS.6352 or Pseudomonas_E_sp._S8_bc07__testmultiplegenomes.RAST.CDS.738 or Pseudomonas_E_sp._S8_bc07__testmultiplegenomes.RAST.CDS.6124 or Pseudomonas_E_sp._S8_bc07__testmultiplegenomes.RAST.CDS.1423 or Pseudomonas_E_sp._S8_bc07__testmultiplegenomes.RAST.CDS.815 or Pseudomonas_E_sp._S8_bc07__testmultiplegenomes.RAST.CDS.387 or Pseudomonas_E_sp._S8_bc07__testmultiplegenomes.RAST.CDS.388 or Pseudomonas_E_sp._S8_bc07__testmultiplegenomes.RAST.CDS.6145 or Pseudomonas_E_sp._S8_bc07__testmultiplegenomes.RAST.CDS.5890 or Pseudomonas_E_sp._S8_bc07__testmultiplegenomes.RAST.CDS.139 or Pseudomonas_E_sp._S8_bc07__testmultiplegenomes.RAST.CDS.1857 or Pseudomonas_E_sp._S8_bc07__testmultiplegenomes.RAST.CDS.6147 or Pseudomonas_E_sp._S8_bc07__testmultiplegenomes.RAST.CDS.5336 or Pseudomonas_E_sp._S8_bc07__testmultiplegenomes.RAST.CDS.358 or Pseudomonas_E_sp._S8_bc07__testmultiplegenomes.RAST.CDS.5066 or Pseudomonas_E_sp._S8_bc07__testmultiplegenomes.RAST.CDS.140 or Pseudomonas_E_sp._S8_bc07__testmultiplegenomes.RAST.CDS.5422 or Pseudomonas_E_sp._S8_bc07__testmultiplegenomes.RAST.CDS.1274) | -
Acetylornithine deacetylase, reversible | N(2)-acetyl-L-ornithine + Water <=> Acetate + Ornithine | cytosol | - | Pseudomonas_E_sp._S8_bc07__testmultiplegenomes.RAST.CDS.4852 | -
ornithine carbamoyltransferase | Carbamoyl phosphate + Ornithine <=> L-citrulline + proton + hydrogenphosphate | cytosol | 2.1.3.3 | Pseudomonas_E_sp._S8_bc07__testmultiplegenomes.RAST.CDS.5913 or Pseudomonas_E_sp._S8_bc07__testmultiplegenomes.RAST.CDS.6077 | -
Ornithine Decarboxylase | proton + Ornithine => Carbon dioxide + Putrescine | cytosol | 4.1.1.17 | Pseudomonas_E_sp._S8_bc07__testmultiplegenomes.RAST.CDS.3557 | -
Spermidine Synthase | S-Adenosylmethioninamine + Putrescine => 5-Methylthioadenosine + proton + Spermidine | cytosol | 2.5.1.16 | (Pseudomonas_E_sp._S8_bc07__testmultiplegenomes.RAST.CDS.2462 or Pseudomonas_E_sp._S8_bc07__testmultiplegenomes.RAST.CDS.1414) or Pseudomonas_E_sp._S8_bc07__testmultiplegenomes.RAST.CDS.1413 or (Pseudomonas_E_sp._S8_bc07__testmultiplegenomes.RAST.CDS.6688 or Pseudomonas_E_sp._S8_bc07__testmultiplegenomes.RAST.CDS.6687) | -
N-acetyl-g-glutamyl-phosphate reductase | 2-acetamido-5-oxopentanoate + Nicotinamide adenine dinucleotide phosphate + hydrogenphosphate <=> N-acetyl-L-gamma-glutamyl phosphate(3-) + proton + Nicotinamide adenine dinucleotide phosphate - reduced | cytosol | 1.2.1.38 | Pseudomonas_E_sp._S8_bc07__testmultiplegenomes.RAST.CDS.5208 | -
L-Glutamate 5-Semialdehyde Dehydratase (Spontaneous) | L-Glutamate 5-semialdehyde => 1-Pyrroline-5-carboxylate + Water + proton | cytosol | - | - | -

Subsystem: Urea cycle